A KEGG organism pathway
Organism: Burkholderia sp. HB1 (Prokaryotes > Bacteria > Betaproteobacteria > Burkholderia)
Projected from a reference pathway through KEGG orthologs, so not all of it need apply to this organism.

[Reaction sequence 1]
1) ADP => dADP. dADP + Thioredoxin disulfide + H2O <=> Thioredoxin + ADP (R02017, EC 1.17.4.1). Catalysed by ribonucleoside-diphosphate reductase alpha chain: AC233_15615, AC233_30690; ribonucleoside-diphosphate reductase beta chain: AC233_15610.
2) dADP <=> dATP. ATP + dADP <=> ADP + dATP (R01137, EC 2.7.4.6). Catalysed by nucleoside-diphosphate kinase: AC233_11555.
3) New starting compound: GDP => dGDP. dGDP + Thioredoxin disulfide + H2O <=> GDP + Thioredoxin (R02019, EC 1.17.4.1). Catalysed by ribonucleoside-diphosphate reductase alpha chain: AC233_15615, AC233_30690; ribonucleoside-diphosphate reductase beta chain: AC233_15610.
4) dGDP <=> dGTP. ATP + dGDP <=> ADP + dGTP (R01857, EC 2.7.4.6). Catalysed by nucleoside-diphosphate kinase: AC233_11555.
5) New starting compound: CDP => dCDP. dCDP + Thioredoxin disulfide + H2O <=> Thioredoxin + CDP (R02024, EC 1.17.4.1). Catalysed by ribonucleoside-diphosphate reductase alpha chain: AC233_15615, AC233_30690; ribonucleoside-diphosphate reductase beta chain: AC233_15610.
6) dCDP <=> dCTP. ATP + dCDP <=> ADP + dCTP (R02326, EC 2.7.4.6). Catalysed by nucleoside-diphosphate kinase: AC233_11555.
7) New starting compound: UDP <=> dUDP. dUDP + Thioredoxin disulfide + H2O <=> Thioredoxin + UDP (R02018, EC 1.17.4.1). Catalysed by ribonucleoside-diphosphate reductase alpha chain: AC233_15615, AC233_30690; ribonucleoside-diphosphate reductase beta chain: AC233_15610.
8) dUDP <=> dUTP. ATP + dUDP <=> ADP + dUTP (R02331, EC 2.7.4.6). Catalysed by nucleoside-diphosphate kinase: AC233_11555.

[Reaction sequence 2]
1) UDP <=> dUDP. Reaction R02018 (AC233_15615, AC233_30690, AC233_15610), as in step 7 of reaction sequence 1.
2) dUDP <=> dUTP. Reaction R02331 (AC233_11555), as in step 8 of reaction sequence 1.
3) dUTP => dUMP. dUTP + H2O <=> dUMP + Diphosphate (R02100, EC 3.6.1.23). Catalysed by dUTP diphosphatase: AC233_14285.
4) dUMP => dTMP. dUMP + 5,10-Methylenetetrahydrofolate <=> Dihydrofolate + dTMP (R02101, EC 2.1.1.45). Catalysed by thymidylate synthase: thyA (AC233_13300).
5) dTMP => dTDP. ATP + dTMP <=> ADP + dTDP (R02094, EC 2.7.4.9). Catalysed by dTMP kinase: tmk (AC233_08055).
6) dTDP <=> dTTP. ATP + dTDP <=> ADP + dTTP (R02093, EC 2.7.4.6). Catalysed by nucleoside-diphosphate kinase: AC233_11555.

[Reaction sequence 3]
1) IMP => Xanthosine 5'-phosphate. IMP + NAD+ + H2O <=> Xanthosine 5'-phosphate + NADH + H+ (R01130, EC 1.1.1.205). Catalysed by IMP dehydrogenase: AC233_09780.
2) Xanthosine 5'-phosphate => GMP. ATP + Xanthosine 5'-phosphate + Ammonia <=> AMP + Diphosphate + GMP (R01230, EC 6.3.5.2). Catalysed by GMP synthase (glutamine-hydrolysing): guaA (AC233_09765), AC233_17795. Alternatively: ATP + Xanthosine 5'-phosphate + L-Glutamine + H2O <=> AMP + Diphosphate + GMP + L-Glutamate (R01231, EC 6.3.5.2). Catalysed by GMP synthase (glutamine-hydrolysing): guaA, AC233_17795.
3) GMP <=> GDP. ATP + GMP <=> ADP + GDP (R00332, EC 2.7.4.8). Catalysed by guanylate kinase: AC233_13895.
4) GDP <=> GTP. ATP + GDP <=> ADP + GTP (R00330, EC 2.7.4.6). Catalysed by nucleoside-diphosphate kinase: AC233_11555.

[Reaction sequence 4]
1) UMP <=> UDP. ATP + UMP <=> ADP + UDP (R00158, EC 2.7.4.22). Catalysed by uridylate kinase: AC233_09890.
2) UDP <=> UTP. ATP + UDP <=> ADP + UTP (R00156, EC 2.7.4.6). Catalysed by nucleoside-diphosphate kinase: AC233_11555.
3) UTP => CTP. ATP + UTP + Ammonia <=> ADP + Orthophosphate + CTP (R00571, EC 6.3.4.2). Catalysed by CTP synthase: pyrG (AC233_11645). Alternatively: ATP + UTP + L-Glutamine + H2O <=> ADP + Orthophosphate + CTP + L-Glutamate (R00573, EC 6.3.4.2). Catalysed by CTP synthase: pyrG.
4) CTP <=> CDP. ATP + CDP <=> ADP + CTP (R00570, EC 2.7.4.6). Catalysed by nucleoside-diphosphate kinase: AC233_11555.

[Reaction sequence 5 (genes listed for only part of it)]
1) AMP => IMP. Reaction R00181. No gene is listed for this step.
2) IMP => Inosine. IMP + H2O <=> Inosine + Orthophosphate (R01126, EC 3.1.3.5). Catalysed by 5'-nucleotidase: AC233_02000; 5'/3'-nucleotidase: AC233_07525.
3) From the substrate of step 1: AMP => Adenosine. AMP + H2O <=> Adenosine + Orthophosphate (R00183, EC 3.1.3.5). Catalysed by 5'-nucleotidase: AC233_02000; 5'/3'-nucleotidase: AC233_07525.
4) Adenosine => Inosine. Adenosine + H2O <=> Inosine + Ammonia (R01560, EC 3.5.4.4). Catalysed by purine-nucleoside/S-methyl-5'-thioadenosine phosphorylase / adenosine deaminase: AC233_07565.
5) Inosine <=> Hypoxanthine. Inosine + Orthophosphate <=> Hypoxanthine + alpha-D-Ribose 1-phosphate (R01863, EC 2.4.2.1). Catalysed by purine-nucleoside/S-methyl-5'-thioadenosine phosphorylase / adenosine deaminase: AC233_07565; purine/pyrimidine-nucleoside phosphorylase: AC233_25070.
6) Hypoxanthine => Xanthine. Hypoxanthine + NAD+ + H2O <=> Xanthine + NADH + H+ (R01768, EC 1.17.1.4). Catalysed by xanthine dehydrogenase YagR molybdenum-binding subunit: AC233_20200, AC233_23975; xanthine dehydrogenase YagS FAD-binding subunit: AC233_20205, AC233_23970; xanthine dehydrogenase small subunit: AC233_02795, AC233_13670; xanthine dehydrogenase large subunit: AC233_02800, AC233_13675; xanthine dehydrogenase YagT iron-sulfur-binding subunit: AC233_20210, AC233_23965.
7) Xanthine => Urate. Xanthine + NAD+ + H2O <=> Urate + NADH + H+ (R02103, EC 1.17.1.4). Catalysed by xanthine dehydrogenase YagR molybdenum-binding subunit: AC233_20200, AC233_23975; xanthine dehydrogenase YagS FAD-binding subunit: AC233_20205, AC233_23970; xanthine dehydrogenase small subunit: AC233_02795, AC233_13670; xanthine dehydrogenase large subunit: AC233_02800, AC233_13675; xanthine dehydrogenase YagT iron-sulfur-binding subunit: AC233_20210, AC233_23965.

[Reaction sequence 6]
1) IMP => N6-(1,2-Dicarboxyethyl)-AMP. GTP + IMP + L-Aspartate <=> GDP + Orthophosphate + N6-(1,2-Dicarboxyethyl)-AMP (R01135, EC 6.3.4.4). Catalysed by adenylosuccinate synthase: AC233_11485.
2) N6-(1,2-Dicarboxyethyl)-AMP => AMP. N6-(1,2-Dicarboxyethyl)-AMP <=> Fumarate + AMP (R01083, EC 4.3.2.2). Catalysed by adenylosuccinate lyase: AC233_15295.
3) AMP <=> ADP. ATP + AMP <=> 2 ADP (R00127, EC 2.7.4.3). Catalysed by adenylate kinase: AC233_14490.
4) ADP <=> ATP. ATP + NDP <=> ADP + Nucleoside triphosphate (R00331, EC 2.7.4.6). Catalysed by nucleoside-diphosphate kinase: AC233_11555.

[Reaction sequence 7]
1) GMP => Guanosine. GMP + H2O <=> Guanosine + Orthophosphate (R01227, EC 3.1.3.5). Catalysed by 5'-nucleotidase: AC233_02000; 5'/3'-nucleotidase: AC233_07525.
2) Guanosine <=> Guanine. Guanosine + Orthophosphate <=> Guanine + alpha-D-Ribose 1-phosphate (R02147, EC 2.4.2.1). Catalysed by purine-nucleoside/S-methyl-5'-thioadenosine phosphorylase / adenosine deaminase: AC233_07565; purine/pyrimidine-nucleoside phosphorylase: AC233_25070.
3) Guanine => Xanthine. Guanine + H2O <=> Xanthine + Ammonia (R01676, EC 3.5.4.3). Catalysed by guanine deaminase: AC233_13690.
4) Xanthine => Urate. Reaction R02103 (AC233_20200, AC233_23975, AC233_20205, AC233_23970, AC233_02795, AC233_13670, AC233_02800, AC233_13675, AC233_20210, AC233_23965), as in step 7 of reaction sequence 5.

[Further reactions]
  AMP => Adenine. AMP + H2O <=> Adenine + D-Ribose 5-phosphate (R00182, EC 3.2.2.4). Catalysed by AMP nucleosidase: AC233_25225.
  Adenine <=> AMP. AMP + Diphosphate <=> Adenine + 5-Phospho-alpha-D-ribose 1-diphosphate (R00190, EC 2.4.2.7). Catalysed by adenine phosphoribosyltransferase: AC233_01830.
  Adenine => Hypoxanthine. Adenine + H2O <=> Hypoxanthine + Ammonia (R01244, EC 3.5.4.2). Catalysed by adenine deaminase: AC233_13685.
  Hypoxanthine => IMP. IMP + Diphosphate <=> Hypoxanthine + 5-Phospho-alpha-D-ribose 1-diphosphate (R01132, EC 2.4.2.8). Catalysed by hypoxanthine phosphoribosyltransferase: AC233_15640.
  dGTP => Deoxyguanosine. dGTP + H2O <=> Deoxyguanosine + Triphosphate (R01856, EC 3.1.5.1). Catalysed by dGTPase: AC233_16440.
  dGMP => Deoxyguanosine. dGMP + H2O <=> Deoxyguanosine + Orthophosphate (R01968, EC 3.1.3.5). Catalysed by 5'-nucleotidase: AC233_02000; 5'/3'-nucleotidase: AC233_07525.
  Guanine => GMP. GMP + Diphosphate <=> Guanine + 5-Phospho-alpha-D-ribose 1-diphosphate (R01229, EC 2.4.2.8). Catalysed by hypoxanthine phosphoribosyltransferase: AC233_15640.
  dGMP <=> dGDP. ATP + dGMP <=> ADP + dGDP (R02090, EC 2.7.4.8). Catalysed by guanylate kinase: AC233_13895.
  Cytosine => Uracil. Cytosine + H2O <=> Uracil + Ammonia (R00974, EC 3.5.4.1). Catalysed by cytosine/creatinine deaminase: AC233_11830.
  Uracil => UMP. UMP + Diphosphate <=> Uracil + 5-Phospho-alpha-D-ribose 1-diphosphate (R00966, EC 2.4.2.9). Catalysed by uracil phosphoribosyltransferase: AC233_05165; pyrimidine operon attenuation protein / uracil phosphoribosyltransferase: AC233_03200.
  UMP => Uridine. UMP + H2O <=> Uridine + Orthophosphate (R00963, EC 3.1.3.5). Catalysed by 5'-nucleotidase: AC233_02000; 5'/3'-nucleotidase: AC233_07525.
  Uridine <=> Uracil. Uridine + Orthophosphate <=> Uracil + alpha-D-Ribose 1-phosphate (R01876, EC 2.4.2.2). Catalysed by purine/pyrimidine-nucleoside phosphorylase: AC233_25070.
  CMP => Cytidine. CMP + H2O <=> Cytidine + Orthophosphate (R00511, EC 3.1.3.5). Catalysed by 5'-nucleotidase: AC233_02000; 5'/3'-nucleotidase: AC233_07525.
  CMP <=> CDP. ATP + CMP <=> ADP + CDP (R00512, EC 2.7.4.25). Catalysed by CMP/dCMP kinase: AC233_13500.
  Cytidine => Uridine. Cytidine + H2O <=> Uridine + Ammonia (R01878, EC 3.5.4.5). Catalysed by cytidine deaminase: AC233_28445.
  Cytidine <=> Cytosine. Cytidine + Orthophosphate <=> Cytosine + alpha-D-Ribose 1-phosphate (R02296, EC 2.4.2.2). Catalysed by purine/pyrimidine-nucleoside phosphorylase: AC233_25070.
  dUMP => dUDP. ATP + dUMP <=> ADP + dUDP (R02098, EC 2.7.4.9). Catalysed by dTMP kinase: tmk.
  dUMP => Deoxyuridine. dUMP + H2O <=> Deoxyuridine + Orthophosphate (R02102, EC 3.1.3.5). Catalysed by 5'-nucleotidase: AC233_02000; 5'/3'-nucleotidase: AC233_07525.
  dCMP => Deoxycytidine. dCMP + H2O <=> Deoxycytidine + Orthophosphate (R01664, EC 3.1.3.5). Catalysed by 5'-nucleotidase: AC233_02000; 5'/3'-nucleotidase: AC233_07525.
  dCMP <=> dCDP. ATP + dCMP <=> ADP + dCDP (R01665, EC 2.7.4.25). Catalysed by CMP/dCMP kinase: AC233_13500.
  Deoxycytidine => Deoxyuridine. Deoxycytidine + H2O <=> Deoxyuridine + Ammonia (R02485, EC 3.5.4.5). Catalysed by cytidine deaminase: AC233_28445.
  dCTP => dUTP. dCTP + H2O <=> dUTP + Ammonia (R02325, EC 3.5.4.13). Catalysed by dCTP deaminase: dcd (AC233_03840).
  dTMP => Thymidine. dTMP + H2O <=> Thymidine + Orthophosphate (R01569, EC 3.1.3.5). Catalysed by 5'-nucleotidase: AC233_02000; 5'/3'-nucleotidase: AC233_07525.
  Thymidine <=> Thymine. Thymidine + Orthophosphate <=> Thymine + 2-Deoxy-D-ribose 1-phosphate (R01570, EC 2.4.2.2). Catalysed by purine/pyrimidine-nucleoside phosphorylase: AC233_25070.
  dTTP => dTMP. dTTP + H2O <=> dTMP + Diphosphate (R11323, EC 3.6.1.-). Catalysed by nucleoside triphosphate pyrophosphatase: AC233_05130.
  Adenosine <=> AMP. ATP + Adenosine <=> ADP + AMP (R00185, EC 2.7.1.20). Catalysed by adenosine kinase: AC233_15590.
  Adenosine <=> Adenine. Adenosine + Orthophosphate <=> Adenine + alpha-D-Ribose 1-phosphate (R01561, EC 2.4.2.1). Catalysed by purine-nucleoside/S-methyl-5'-thioadenosine phosphorylase / adenosine deaminase: AC233_07565; purine/pyrimidine-nucleoside phosphorylase: AC233_25070.
  Xanthine => Xanthosine 5'-phosphate. Xanthosine 5'-phosphate + Diphosphate <=> Xanthine + 5-Phospho-alpha-D-ribose 1-diphosphate (R02142, EC 2.4.2.8). Catalysed by hypoxanthine phosphoribosyltransferase: AC233_15640.
  Xanthosine 5'-phosphate => Xanthosine. Xanthosine 5'-phosphate + H2O <=> Xanthosine + Orthophosphate (R02719, EC 3.1.3.5). Catalysed by 5'-nucleotidase: AC233_02000; 5'/3'-nucleotidase: AC233_07525.
  Xanthosine <=> Xanthine. Xanthosine + Orthophosphate <=> Xanthine + alpha-D-Ribose 1-phosphate (R02297, EC 2.4.2.1). Catalysed by purine/pyrimidine-nucleoside phosphorylase: AC233_25070.
  UTP => UMP. UTP + H2O <=> UMP + Diphosphate (R00662, EC 3.6.1.-). Catalysed by nucleoside triphosphate pyrophosphatase: AC233_05130; UTP pyrophosphatase: AC233_11970.
  CTP => CMP. CTP + H2O <=> CMP + Diphosphate (R00515, EC 3.6.1.-). Catalysed by nucleoside triphosphate pyrophosphatase: AC233_05130.
  XTP => Xanthosine 5'-phosphate. XTP + H2O <=> Xanthosine 5'-phosphate + Diphosphate (R02720, EC 3.6.1.66). Catalysed by XTP/dITP diphosphohydrolase: AC233_13910.
  dIDP <=> dITP. ATP + dIDP <=> ADP + dITP (R03530, EC 2.7.4.6). Catalysed by nucleoside-diphosphate kinase: AC233_11555.
  dITP => 2'-Deoxyinosine 5'-phosphate. dITP + H2O <=> 2'-Deoxyinosine 5'-phosphate + Diphosphate (R03531, EC 3.6.1.66). Catalysed by XTP/dITP diphosphohydrolase: AC233_13910.
  2'-Deoxyinosine 5'-phosphate => Deoxyinosine. 2'-Deoxyinosine 5'-phosphate + H2O <=> Deoxyinosine + Orthophosphate (R12958, EC 3.1.3.5). Catalysed by 5'-nucleotidase: AC233_02000; 5'/3'-nucleotidase: AC233_07525.
  IDP <=> ITP. ATP + IDP <=> ADP + ITP (R00722, EC 2.7.4.6). Catalysed by nucleoside-diphosphate kinase: AC233_11555.
  dAMP <=> dADP. ATP + dAMP <=> ADP + dADP (R01547, EC 2.7.4.3). Catalysed by adenylate kinase: AC233_14490.
  dAMP => Deoxyadenosine. dAMP + H2O <=> Deoxyadenosine + Orthophosphate (R02088, EC 3.1.3.5). Catalysed by 5'-nucleotidase: AC233_02000; 5'/3'-nucleotidase: AC233_07525.

Name of this pathway: Nucleotide metabolism - Burkholderia sp. HB1
KEGG pathway buq01232
Class: Pathway map

[Modules complete in this genome]
  Adenine ribonucleotide biosynthesis, IMP => ADP,ATP (M00049)
  Guanine ribonucleotide biosynthesis, IMP => GDP,GTP (M00050)
  Pyrimidine ribonucleotide biosynthesis, UMP => UDP/UTP,CDP/CTP (M00052)
  Deoxyribonucleotide biosynthesis, ADP/GDP/CDP/UDP => dATP/dGTP/dCTP/dUTP (M00053)
  Pyrimidine deoxyribonucleotide biosynthesis, UDP => dTTP (M00938)
  Guanine ribonucleotide degradation, GMP => Urate (M00959)
  Adenine ribonucleotide degradation, AMP => Urate (M00958)
